A KEGG organism pathway
Organism: Brucella abortus 2308 (Prokaryotes > Bacteria > Alphaproteobacteria > Brucella)
Derived from the reference map by orthology, which does not show that the pathway is active here.

Reaction sequence 1:
Step 1: Pyruvate => (S)-2-Acetolactate. (S)-2-Acetolactate + CO2 <=> 2 Pyruvate (R00226, EC 2.2.1.6). Catalysed by acetolactate synthase I/II/III large subunit: ilvB (BAB1_1408), BAB2_0289; acetolactate synthase I/III small subunit: ilvN (BAB1_1407).
Step 2: (S)-2-Acetolactate <=> 3-Hydroxy-3-methyl-2-oxobutanoic acid (R05071, EC 1.1.1.86). Catalysed by ketol-acid reductoisomerase: BAB1_1399.
Step 3: 3-Hydroxy-3-methyl-2-oxobutanoic acid => (R)-2,3-Dihydroxy-3-methylbutanoate. (R)-2,3-Dihydroxy-3-methylbutanoate + NADP+ <=> 3-Hydroxy-3-methyl-2-oxobutanoic acid + NADPH + H+ (R04440, EC 1.1.1.86). Catalysed by ketol-acid reductoisomerase: BAB1_1399.
- Alternative to steps 2-3: (S)-2-Acetolactate => (R)-2,3-Dihydroxy-3-methylbutanoate. (R)-2,3-Dihydroxy-3-methylbutanoate + NADP+ <=> (S)-2-Acetolactate + NADPH + H+ (R04439, EC 1.1.1.86). Catalysed by ketol-acid reductoisomerase: BAB1_1399.
Step 4: (R)-2,3-Dihydroxy-3-methylbutanoate => 3-Methyl-2-oxobutanoic acid. (R)-2,3-Dihydroxy-3-methylbutanoate <=> 3-Methyl-2-oxobutanoic acid + H2O (R04441, EC 4.2.1.9). Catalysed by dihydroxy-acid dehydratase: ilvD (BAB1_0096).
Step 5: 3-Methyl-2-oxobutanoic acid <=> L-Valine. L-Valine + 2-Oxoglutarate <=> 3-Methyl-2-oxobutanoic acid + L-Glutamate (R01214, EC 2.6.1.42). Catalysed by branched-chain amino acid aminotransferase: BAB2_0572.
Step 6: New starting compound: 2-Oxobutanoate => (S)-2-Aceto-2-hydroxybutanoate. Pyruvate + 2-Oxobutanoate <=> (S)-2-Aceto-2-hydroxybutanoate + CO2 (R08648, EC 2.2.1.6). Catalysed by acetolactate synthase I/II/III large subunit: ilvB, BAB2_0289; acetolactate synthase I/III small subunit: ilvN.
Step 7: (S)-2-Aceto-2-hydroxybutanoate <=> (R)-3-Hydroxy-3-methyl-2-oxopentanoate (R05069, EC 1.1.1.86). Catalysed by ketol-acid reductoisomerase: BAB1_1399.
Step 8: (R)-3-Hydroxy-3-methyl-2-oxopentanoate => (R)-2,3-Dihydroxy-3-methylpentanoate. (R)-2,3-Dihydroxy-3-methylpentanoate + NADP+ <=> (R)-3-Hydroxy-3-methyl-2-oxopentanoate + NADPH + H+ (R05068, EC 1.1.1.86). Catalysed by ketol-acid reductoisomerase: BAB1_1399.
Step 9: (R)-2,3-Dihydroxy-3-methylpentanoate => (S)-3-Methyl-2-oxopentanoic acid. (R)-2,3-Dihydroxy-3-methylpentanoate <=> (S)-3-Methyl-2-oxopentanoic acid + H2O (R05070, EC 4.2.1.9). Catalysed by dihydroxy-acid dehydratase: ilvD.
Step 10: (S)-3-Methyl-2-oxopentanoic acid <=> L-Isoleucine. L-Isoleucine + 2-Oxoglutarate <=> (S)-3-Methyl-2-oxopentanoic acid + L-Glutamate (R02199, EC 2.6.1.42). Catalysed by branched-chain amino acid aminotransferase: BAB2_0572.

Reaction sequence 2:
Step 1: L-Aspartate => 4-Phospho-L-aspartate. ATP + L-Aspartate <=> ADP + 4-Phospho-L-aspartate (R00480, EC 2.7.2.4). Catalysed by aspartate kinase: BAB1_1874.
Step 2: 4-Phospho-L-aspartate => L-Aspartate 4-semialdehyde. L-Aspartate 4-semialdehyde + Orthophosphate + NADP+ <=> 4-Phospho-L-aspartate + NADPH + H+ (R02291, EC 1.2.1.11). Catalysed by aspartate-semialdehyde dehydrogenase: BAB2_0349.
Step 3: L-Aspartate 4-semialdehyde => (2S,4S)-4-Hydroxy-2,3,4,5-tetrahydrodipicolinate. L-Aspartate 4-semialdehyde + Pyruvate <=> (2S,4S)-4-Hydroxy-2,3,4,5-tetrahydrodipicolinate + H2O (R10147, EC 4.3.3.7). Catalysed by 4-hydroxy-tetrahydrodipicolinate synthase: BAB1_0666, BAB2_0816.
Step 4: (2S,4S)-4-Hydroxy-2,3,4,5-tetrahydrodipicolinate => 2,3,4,5-Tetrahydrodipicolinate. 2,3,4,5-Tetrahydrodipicolinate + NAD+ + H2O <=> (2S,4S)-4-Hydroxy-2,3,4,5-tetrahydrodipicolinate + NADH + H+ (R04198, EC 1.17.1.8). Catalysed by 4-hydroxy-tetrahydrodipicolinate reductase: dapB (BAB2_1012). Alternatively: 2,3,4,5-Tetrahydrodipicolinate + NADP+ + H2O <=> (2S,4S)-4-Hydroxy-2,3,4,5-tetrahydrodipicolinate + NADPH + H+ (R04199, EC 1.17.1.8). Catalysed by 4-hydroxy-tetrahydrodipicolinate reductase: dapB.
Step 5: 2,3,4,5-Tetrahydrodipicolinate => N-Succinyl-2-L-amino-6-oxoheptanedioate. Succinyl-CoA + 2,3,4,5-Tetrahydrodipicolinate + H2O <=> CoA + N-Succinyl-2-L-amino-6-oxoheptanedioate (R04365, EC 2.3.1.117). Catalysed by 2,3,4,5-tetrahydropyridine-2,6-dicarboxylate N-succinyltransferase: dapD (BAB2_0991).
Step 6: N-Succinyl-2-L-amino-6-oxoheptanedioate => N-Succinyl-LL-2,6-diaminoheptanedioate. N-Succinyl-LL-2,6-diaminoheptanedioate + 2-Oxoglutarate <=> N-Succinyl-2-L-amino-6-oxoheptanedioate + L-Glutamate (R04475, EC 2.6.1.17). Catalysed by acetylornithine/N-succinyldiaminopimelate aminotransferase: BAB1_0331.
Step 7: N-Succinyl-LL-2,6-diaminoheptanedioate => LL-2,6-Diaminoheptanedioate. N-Succinyl-LL-2,6-diaminoheptanedioate + H2O <=> Succinate + LL-2,6-Diaminoheptanedioate (R02734, EC 3.5.1.18). Catalysed by succinyl-diaminopimelate desuccinylase: dapE (BAB2_0993).
Step 8: LL-2,6-Diaminoheptanedioate <=> meso-2,6-Diaminoheptanedioate (R02735, EC 5.1.1.7). Catalysed by diaminopimelate epimerase: dapF (BAB1_1932).
Step 9: meso-2,6-Diaminoheptanedioate => L-Lysine. meso-2,6-Diaminoheptanedioate <=> L-Lysine + CO2 (R00451, EC 4.1.1.20). Catalysed by diaminopimelate decarboxylase: lysA (BAB1_1984).

Reaction sequence 3:
Step 1: 5-Phospho-alpha-D-ribose 1-diphosphate => 1-(5-Phospho-D-ribosyl)-ATP. 1-(5-Phospho-D-ribosyl)-ATP + Diphosphate <=> ATP + 5-Phospho-alpha-D-ribose 1-diphosphate (R01071, EC 2.4.2.17). Catalysed by ATP phosphoribosyltransferase: BAB2_0183; ATP phosphoribosyltransferase regulatory subunit: BAB2_0182.
Step 2: 1-(5-Phospho-D-ribosyl)-ATP => Phosphoribosyl-AMP. 1-(5-Phospho-D-ribosyl)-ATP + H2O <=> Phosphoribosyl-AMP + Diphosphate (R04035, EC 3.6.1.31). Catalysed by phosphoribosyl-ATP pyrophosphohydrolase: hisE (BAB1_2087).
Step 3: Phosphoribosyl-AMP => 5-(5-Phospho-D-ribosylaminoformimino)-1-(5-phosphoribosyl)-imidazole-4-carboxamide. Phosphoribosyl-AMP + H2O <=> 5-(5-Phospho-D-ribosylaminoformimino)-1-(5-phosphoribosyl)-imidazole-4-carboxamide (R04037, EC 3.5.4.19). Catalysed by phosphoribosyl-AMP cyclohydrolase: BAB1_1098.
Step 4: 5-(5-Phospho-D-ribosylaminoformimino)-1-(5-phosphoribosyl)-imidazole-4-carboxamide <=> N-(5'-Phospho-D-1'-ribulosylformimino)-5-amino-1-(5''-phospho-D-ribosyl)-4-imidazolecarboxamide (R04640, EC 5.3.1.16). Catalysed by phosphoribosylformimino-5-aminoimidazole carboxamide ribotide isomerase: BAB1_2085.
Step 5: N-(5'-Phospho-D-1'-ribulosylformimino)-5-amino-1-(5''-phospho-D-ribosyl)-4-imidazolecarboxamide => D-erythro-1-(Imidazol-4-yl)glycerol 3-phosphate. N-(5'-Phospho-D-1'-ribulosylformimino)-5-amino-1-(5''-phospho-D-ribosyl)-4-imidazolecarboxamide + L-Glutamine <=> D-erythro-1-(Imidazol-4-yl)glycerol 3-phosphate + 1-(5'-Phosphoribosyl)-5-amino-4-imidazolecarboxamide + L-Glutamate (R04558, EC 4.3.2.10). Catalysed by imidazole glycerol-phosphate synthase subunit HisF: hisF (BAB1_2086); imidazole glycerol-phosphate synthase subunit HisH: BAB1_2084.
Step 6: D-erythro-1-(Imidazol-4-yl)glycerol 3-phosphate => 3-(Imidazol-4-yl)-2-oxopropyl phosphate. D-erythro-1-(Imidazol-4-yl)glycerol 3-phosphate <=> 3-(Imidazol-4-yl)-2-oxopropyl phosphate + H2O (R03457, EC 4.2.1.19). Catalysed by imidazoleglycerol-phosphate dehydratase: hisB (BAB1_2082).
Step 7: 3-(Imidazol-4-yl)-2-oxopropyl phosphate => L-Histidinol phosphate. L-Histidinol phosphate + 2-Oxoglutarate <=> 3-(Imidazol-4-yl)-2-oxopropyl phosphate + L-Glutamate (R03243, EC 2.6.1.9). Catalysed by histidinol-phosphate aminotransferase: BAB1_0657, hisC (BAB1_1988).
Step 8: L-Histidinol phosphate => L-Histidinol. L-Histidinol phosphate + H2O <=> L-Histidinol + Orthophosphate (R03013, EC 3.1.3.15). Catalysed by histidinol-phosphatase: BAB2_0044.
Step 9: L-Histidinol => L-Histidinal. L-Histidinol + NAD+ <=> L-Histidinal + NADH + H+ (R03012, EC 1.1.1.23). Catalysed by histidinol dehydrogenase: hisD (BAB1_0285).
Step 10: L-Histidinal => L-Histidine. L-Histidinal + H2O + NAD+ <=> L-Histidine + NADH + H+ (R01163, EC 1.1.1.23). Catalysed by histidinol dehydrogenase: hisD.

Reaction sequence 4:
Step 1: Phosphoenolpyruvate + D-Erythrose 4-phosphate => 2-Dehydro-3-deoxy-D-arabino-heptonate 7-phosphate. Phosphoenolpyruvate + D-Erythrose 4-phosphate + H2O <=> 2-Dehydro-3-deoxy-D-arabino-heptonate 7-phosphate + Orthophosphate (R01826, EC 2.5.1.54). Catalysed by 3-deoxy-7-phosphoheptulonate synthase: BAB1_1031.
Step 2: 2-Dehydro-3-deoxy-D-arabino-heptonate 7-phosphate => 3-Dehydroquinate. 2-Dehydro-3-deoxy-D-arabino-heptonate 7-phosphate <=> 3-Dehydroquinate + Orthophosphate (R03083, EC 4.2.3.4). Catalysed by 3-dehydroquinate synthase: aroB (BAB1_2029).
Step 3: 3-Dehydroquinate => 3-Dehydroshikimate. 3-Dehydroquinate <=> 3-Dehydroshikimate + H2O (R03084, EC 4.2.1.10). Catalysed by 3-dehydroquinate dehydratase II: aroQ (BAB1_0926).
Step 4: 3-Dehydroshikimate => Shikimate. Shikimate + NADP+ <=> 3-Dehydroshikimate + NADPH + H+ (R02413, EC 1.1.1.25). Catalysed by shikimate dehydrogenase: BAB1_2070.
Step 5: Shikimate => Shikimate 3-phosphate. ATP + Shikimate <=> ADP + Shikimate 3-phosphate (R02412, EC 2.7.1.71). Catalysed by shikimate kinase: aroK (BAB1_2030).
Step 6: Shikimate 3-phosphate => 5-O-(1-Carboxyvinyl)-3-phosphoshikimate. Phosphoenolpyruvate + Shikimate 3-phosphate <=> Orthophosphate + 5-O-(1-Carboxyvinyl)-3-phosphoshikimate (R03460, EC 2.5.1.19). Catalysed by 3-phosphoshikimate 1-carboxyvinyltransferase: aroA (BAB1_0023).
Step 7: 5-O-(1-Carboxyvinyl)-3-phosphoshikimate => Chorismate. 5-O-(1-Carboxyvinyl)-3-phosphoshikimate <=> Chorismate + Orthophosphate (R01714, EC 4.2.3.5). Catalysed by chorismate synthase: aroC (BAB1_0454).

Reaction sequence 5:
Step 1: Chorismate => Anthranilate. Chorismate + Ammonia <=> Anthranilate + Pyruvate + H2O (R00985, EC 4.1.3.27). Catalysed by anthranilate synthase: BAB1_1586. Alternatively: Chorismate + L-Glutamine <=> Anthranilate + Pyruvate + L-Glutamate (R00986, EC 4.1.3.27). Catalysed by anthranilate synthase: BAB1_1586.
Step 2: Anthranilate => N-(5-Phospho-D-ribosyl)anthranilate. N-(5-Phospho-D-ribosyl)anthranilate + Diphosphate <=> Anthranilate + 5-Phospho-alpha-D-ribose 1-diphosphate (R01073, EC 2.4.2.18). Catalysed by anthranilate phosphoribosyltransferase: BAB1_1163.
Step 3: N-(5-Phospho-D-ribosyl)anthranilate <=> 1-(2-Carboxyphenylamino)-1-deoxy-D-ribulose 5-phosphate (R03509, EC 5.3.1.24). Catalysed by phosphoribosylanthranilate isomerase: trpF (BAB1_2113).
Step 4: 1-(2-Carboxyphenylamino)-1-deoxy-D-ribulose 5-phosphate => Indoleglycerol phosphate. 1-(2-Carboxyphenylamino)-1-deoxy-D-ribulose 5-phosphate <=> Indoleglycerol phosphate + CO2 + H2O (R03508, EC 4.1.1.48). Catalysed by indole-3-glycerol phosphate synthase: trpC (BAB1_1164).
Step 5: Indoleglycerol phosphate => L-Tryptophan. L-Serine + Indoleglycerol phosphate <=> L-Tryptophan + D-Glyceraldehyde 3-phosphate + H2O (R02722, EC 4.2.1.20). Catalysed by tryptophan synthase alpha chain: trpA (BAB1_2110); tryptophan synthase beta chain: BAB1_2112.

Reaction sequence 6:
Step 1: Glycerone phosphate <=> D-Glyceraldehyde 3-phosphate. D-Glyceraldehyde 3-phosphate <=> Glycerone phosphate (R01015, EC 5.3.1.1). Catalysed by triosephosphate isomerase (TIM): tpiA-1 (BAB1_1161).
Step 2: D-Glyceraldehyde 3-phosphate <=> 3-Phospho-D-glyceroyl phosphate. D-Glyceraldehyde 3-phosphate + Orthophosphate + NAD+ <=> 3-Phospho-D-glyceroyl phosphate + NADH + H+ (R01061, EC 1.2.1.12). Catalysed by glyceraldehyde 3-phosphate dehydrogenase (phosphorylating): gap (BAB1_1741).
Step 3: 3-Phospho-D-glyceroyl phosphate <=> 3-Phospho-D-glycerate. ATP + 3-Phospho-D-glycerate <=> ADP + 3-Phospho-D-glyceroyl phosphate (R01512, EC 2.7.2.3). Catalysed by phosphoglycerate kinase: BAB1_1742.
Step 4: 3-Phospho-D-glycerate <=> 2-Phospho-D-glycerate. 2-Phospho-D-glycerate <=> 3-Phospho-D-glycerate (R01518, EC 5.4.2.11). Catalysed by 2,3-bisphosphoglycerate-dependent phosphoglycerate mutase: gpm (BAB2_1013).
Step 5: 2-Phospho-D-glycerate <=> Phosphoenolpyruvate. 2-Phospho-D-glycerate <=> Phosphoenolpyruvate + H2O (R00658, EC 4.2.1.11). Catalysed by enolase 1/2/3: eno (BAB1_1155).
Step 6: Phosphoenolpyruvate => Pyruvate. ATP + Pyruvate <=> ADP + Phosphoenolpyruvate (R00200, EC 2.7.1.40). Catalysed by pyruvate kinase: pyk (BAB1_1761).

Reaction sequence 7:
Step 1: L-Aspartate => 4-Phospho-L-aspartate. Reaction R00480 (BAB1_1874), as in step 1 of reaction sequence 2.
Step 2: 4-Phospho-L-aspartate => L-Aspartate 4-semialdehyde. Reaction R02291 (BAB2_0349), as in step 2 of reaction sequence 2.
Step 3: L-Aspartate 4-semialdehyde => L-Homoserine. L-Homoserine + NAD+ <=> L-Aspartate 4-semialdehyde + NADH + H+ (R01773, EC 1.1.1.3). Catalysed by homoserine dehydrogenase: BAB1_1293. Alternatively: L-Homoserine + NADP+ <=> L-Aspartate 4-semialdehyde + NADPH + H+ (R01775, EC 1.1.1.3). Catalysed by homoserine dehydrogenase: BAB1_1293.
Step 4: L-Homoserine => O-Phospho-L-homoserine. ATP + L-Homoserine <=> ADP + O-Phospho-L-homoserine (R01771, EC 2.7.1.39). Catalysed by homoserine kinase type II: thrB (BAB1_0502).
Step 5: O-Phospho-L-homoserine => L-Threonine. O-Phospho-L-homoserine + H2O <=> L-Threonine + Orthophosphate (R01466, EC 4.2.3.1). Catalysed by threonine synthase: BAB1_0510.

Reaction sequence 8:
Step 1: L-Glutamate => N-Acetyl-L-glutamate. Acetyl-CoA + L-Glutamate <=> CoA + N-Acetyl-L-glutamate (R00259, EC 2.3.1.1). Catalysed by glutamate N-acetyltransferase / amino-acid N-acetyltransferase: argJ (BAB1_1942).
Step 2: N-Acetyl-L-glutamate => N-Acetyl-L-glutamate 5-phosphate. ATP + N-Acetyl-L-glutamate <=> ADP + N-Acetyl-L-glutamate 5-phosphate (R02649, EC 2.7.2.8). Catalysed by acetylglutamate kinase: BAB2_0988.
Step 3: N-Acetyl-L-glutamate 5-phosphate => N-Acetyl-L-glutamate 5-semialdehyde. N-Acetyl-L-glutamate 5-semialdehyde + Orthophosphate + NADP+ <=> N-Acetyl-L-glutamate 5-phosphate + NADPH + H+ (R03443, EC 1.2.1.38). Catalysed by N-acetyl-gamma-glutamyl-phosphate reductase: argC (BAB1_0808).
Step 4: N-Acetyl-L-glutamate 5-semialdehyde => N-Acetylornithine. N-Acetylornithine + 2-Oxoglutarate <=> N-Acetyl-L-glutamate 5-semialdehyde + L-Glutamate (R02283, EC 2.6.1.11). Catalysed by acetylornithine/N-succinyldiaminopimelate aminotransferase: BAB1_0331.
Step 5: N-Acetylornithine => L-Ornithine. N-Acetylornithine + L-Glutamate <=> L-Ornithine + N-Acetyl-L-glutamate (R02282, EC 2.3.1.35). Catalysed by glutamate N-acetyltransferase / amino-acid N-acetyltransferase: argJ.

Reaction sequence 9:
Step 1: 3-Phospho-D-glycerate <=> 3-Phosphonooxypyruvate. 3-Phospho-D-glycerate + NAD+ <=> 3-Phosphonooxypyruvate + NADH + H+ (R01513, EC 1.1.1.95). Catalysed by D-3-phosphoglycerate dehydrogenase / 2-oxoglutarate reductase: BAB1_1697, serA-2 (BAB2_0783).
Step 2: 3-Phosphonooxypyruvate <=> O-Phospho-L-serine. O-Phospho-L-serine + 2-Oxoglutarate <=> 3-Phosphonooxypyruvate + L-Glutamate (R04173, EC 2.6.1.52). Catalysed by phosphoserine aminotransferase: serC (BAB1_1699).
Step 3: O-Phospho-L-serine => L-Serine. O-Phospho-L-serine + H2O <=> L-Serine + Orthophosphate (R00582, EC 3.1.3.3). Catalysed by phosphoserine phosphatase: BAB1_1410.

Reaction sequence 10:
Step 1: Oxaloacetate + Acetyl-CoA => Citrate. Citrate + CoA <=> Acetyl-CoA + H2O + Oxaloacetate (R00351, EC 2.3.3.1). Catalysed by citrate synthase: gltA (BAB1_1170).
Step 2: Citrate => Isocitrate. Citrate <=> cis-Aconitate + H2O (R01325, EC 4.2.1.3). Catalysed by aconitate hydratase: BAB1_0090. Then: Isocitrate <=> cis-Aconitate + H2O (R01900, EC 4.2.1.3). Catalysed by aconitate hydratase: BAB1_0090. Alternatively: Citrate <=> Isocitrate (R01324, EC 4.2.1.3). Catalysed by aconitate hydratase: BAB1_0090.
Step 3: Isocitrate => 2-Oxoglutarate. Isocitrate + NADP+ <=> Oxalosuccinate + NADPH + H+ (R01899, EC 1.1.1.42). Catalysed by isocitrate dehydrogenase: BAB1_1221. Then: Oxalosuccinate <=> 2-Oxoglutarate + CO2 (R00268, EC 1.1.1.42). Catalysed by isocitrate dehydrogenase: BAB1_1221. Alternatively: Isocitrate + NADP+ <=> 2-Oxoglutarate + CO2 + NADPH + H+ (R00267, EC 1.1.1.42). Catalysed by isocitrate dehydrogenase: BAB1_1221.

Reaction sequence 11:
Step 1: L-Glutamate => L-Glutamyl 5-phosphate. ATP + L-Glutamate <=> ADP + L-Glutamyl 5-phosphate (R00239, EC 2.7.2.11). Catalysed by glutamate 5-kinase: proB (BAB1_1852).
Step 2: L-Glutamyl 5-phosphate => L-Glutamate 5-semialdehyde. L-Glutamate 5-semialdehyde + Orthophosphate + NADP+ <=> L-Glutamyl 5-phosphate + NADPH + H+ (R03313, EC 1.2.1.41). Catalysed by glutamate-5-semialdehyde dehydrogenase: proA (BAB1_1851).
Step 3: L-Glutamate 5-semialdehyde => (S)-1-Pyrroline-5-carboxylate. L-Glutamate 5-semialdehyde <=> (S)-1-Pyrroline-5-carboxylate + H2O (R03314). Non-enzymatic.
Step 4: (S)-1-Pyrroline-5-carboxylate => L-Proline. L-Proline + NADP+ <=> (S)-1-Pyrroline-5-carboxylate + NADPH + H+ (R01251, EC 1.5.1.2). Catalysed by pyrroline-5-carboxylate reductase: proC (BAB2_0456).

Reaction sequence 12:
Step 1: Carbamoyl phosphate + L-Ornithine => L-Citrulline. Carbamoyl phosphate + L-Ornithine <=> Orthophosphate + L-Citrulline (R01398, EC 2.1.3.3). Catalysed by ornithine carbamoyltransferase: BAB1_0332.
Step 2: L-Citrulline + L-Aspartate => N-(L-Arginino)succinate. ATP + L-Citrulline + L-Aspartate <=> AMP + Diphosphate + N-(L-Arginino)succinate (R01954, EC 6.3.4.5). Catalysed by argininosuccinate synthase: BAB1_0071.
Step 3: N-(L-Arginino)succinate => L-Arginine + Fumarate. N-(L-Arginino)succinate <=> Fumarate + L-Arginine (R01086, EC 4.3.2.1). Catalysed by argininosuccinate lyase: BAB1_1982.

Reaction sequence 13:
Step 1: L-Serine => O-Acetyl-L-serine. L-Serine + Acetyl-CoA <=> O-Acetyl-L-serine + CoA (R00586, EC 2.3.1.30). Catalysed by serine O-acetyltransferase: BAB1_1281.
Step 2: O-Acetyl-L-serine + Hydrogen sulfide => L-Cysteine. O-Acetyl-L-serine + Hydrogen sulfide <=> L-Cysteine + Acetate (R00897, EC 2.5.1.47). Catalysed by cysteine synthase: BAB1_1073, BAB1_1968.

Reaction sequence 14 (genes listed for only part of it):
Step 1: L-Aspartate => 4-Phospho-L-aspartate. Reaction R00480 (BAB1_1874), as in step 1 of reaction sequence 2.
Step 2: 4-Phospho-L-aspartate => L-Aspartate 4-semialdehyde. Reaction R02291 (BAB2_0349), as in step 2 of reaction sequence 2.
Step 3: L-Aspartate 4-semialdehyde => L-Homoserine. Reaction R01773 (BAB1_1293), as in step 3 of reaction sequence 7. Alternatively: Reaction R01775 (BAB1_1293), as in step 3 of reaction sequence 7.
Step 4: L-Homoserine => O-Succinyl-L-homoserine. Succinyl-CoA + L-Homoserine <=> CoA + O-Succinyl-L-homoserine (R01777, EC 2.3.1.46). Catalysed by homoserine O-succinyltransferase/O-acetyltransferase: metA (BAB2_0751).
Step 5: O-Succinyl-L-homoserine => L-Cystathionine. Reaction R03260. No gene is listed for this step.
Step 6: From the product of step 3: L-Homoserine => O-Phospho-L-homoserine. Reaction R01771 (thrB), as in step 4 of reaction sequence 7.
Step 7: O-Phospho-L-homoserine => L-Cystathionine. Reaction R13363. No gene is listed for this step.
Step 8: L-Cystathionine => L-Homocysteine. L-Cystathionine + H2O <=> L-Homocysteine + Ammonia + Pyruvate (R01286, EC 4.4.1.13). Catalysed by cysteine-S-conjugate beta-lyase: BAB1_0760.
Step 9: L-Homocysteine => L-Methionine. 5-Methyltetrahydrofolate + L-Homocysteine <=> Tetrahydrofolate + L-Methionine (R00946, EC 2.1.1.13). Catalysed by 5-methyltetrahydrofolate--homocysteine methyltransferase: BAB1_0188.

Reaction sequence 15 (genes listed for only part of it):
Step 1: D-Fructose 6-phosphate + D-Glyceraldehyde 3-phosphate <=> D-Erythrose 4-phosphate + D-Xylulose 5-phosphate (R01067, EC 2.2.1.1). Catalysed by transketolase: tkt (BAB1_1740).
Step 2: D-Erythrose 4-phosphate + D-Fructose 6-phosphate <=> Sedoheptulose 7-phosphate + D-Glyceraldehyde 3-phosphate. Sedoheptulose 7-phosphate + D-Glyceraldehyde 3-phosphate <=> D-Erythrose 4-phosphate + D-Fructose 6-phosphate (R08575, EC 2.2.1.2). Catalysed by transaldolase: BAB1_1813.
Step 3: Sedoheptulose 7-phosphate + D-Glyceraldehyde 3-phosphate <=> D-Ribose 5-phosphate + D-Xylulose 5-phosphate (R01641, EC 2.2.1.1). Catalysed by transketolase: tkt.
Step 4: D-Xylulose 5-phosphate <=> D-Ribulose 5-phosphate. D-Ribulose 5-phosphate <=> D-Xylulose 5-phosphate (R01529, EC 5.1.3.1). Catalysed by ribulose-phosphate 3-epimerase: rpe (BAB1_0869).
Step 5: D-Ribulose 5-phosphate <=> D-Ribose 5-phosphate. Reaction R01056. No gene is listed for this step.

Reaction sequence 16:
Step 1: Chorismate <=> Prephenate (R01715, EC 5.4.99.5). Catalysed by chorismate mutase: BAB1_1833.
Step 2: Prephenate => Phenylpyruvate. Prephenate <=> Phenylpyruvate + H2O + CO2 (R01373, EC 4.2.1.51). Catalysed by prephenate dehydratase: pheA (BAB1_0034).
Step 3: Phenylpyruvate => L-Phenylalanine. L-Phenylalanine + 2-Oxoglutarate <=> Phenylpyruvate + L-Glutamate (R00694, EC 2.6.1.1, 2.6.1.9). Catalysed by aspartate aminotransferase: aspC (BAB1_1514); histidinol-phosphate aminotransferase: BAB1_0657, hisC.

Reaction sequence 17 (genes listed for only part of it):
Step 1: Pyruvate => (R)-2-Methylmalate. Reaction R07399. No gene is listed for this step.
Step 2: (R)-2-Methylmalate => 2-Methylmaleate. (R)-2-Methylmalate <=> 2-Methylmaleate + H2O (R03896, EC 4.2.1.35). Catalysed by 3-isopropylmalate/(R)-2-methylmalate dehydratase large subunit: leuC (BAB1_1905); 3-isopropylmalate/(R)-2-methylmalate dehydratase small subunit: leuD (BAB2_0353).
Step 3: 2-Methylmaleate => D-erythro-3-Methylmalate. 2-Methylmaleate + H2O <=> D-erythro-3-Methylmalate (R03898, EC 4.2.1.35). Catalysed by 3-isopropylmalate/(R)-2-methylmalate dehydratase large subunit: leuC; 3-isopropylmalate/(R)-2-methylmalate dehydratase small subunit: leuD.
Step 4: D-erythro-3-Methylmalate => 2-Oxobutanoate. 2-Oxobutanoate + CO2 + NADH + H+ <=> D-erythro-3-Methylmalate + NAD+ (R00994, EC 1.1.1.85). Catalysed by 3-isopropylmalate dehydrogenase: BAB2_0346.

Further reactions:
- L-Methionine => S-Adenosyl-L-methionine. Orthophosphate + Diphosphate + S-Adenosyl-L-methionine <=> ATP + L-Methionine + H2O (R00177, EC 2.5.1.6). Catalysed by S-adenosylmethionine synthetase: BAB1_2160.
- S-Adenosyl-L-homocysteine => S-Ribosyl-L-homocysteine. S-Adenosyl-L-homocysteine + H2O <=> S-Ribosyl-L-homocysteine + Adenine (R00194, EC 3.2.2.9). Catalysed by adenosylhomocysteine nucleosidase: BAB2_0843.
- L-Arginine => L-Ornithine + Urea. L-Arginine + H2O <=> L-Ornithine + Urea (R00551, EC 3.5.3.1). Catalysed by arginase: rocF (BAB2_0337).
- D-Fructose 1,6-bisphosphate <=> D-Glyceraldehyde 3-phosphate. D-Fructose 1,6-bisphosphate <=> Glycerone phosphate + D-Glyceraldehyde 3-phosphate (R01068, EC 4.1.2.13). Catalysed by fructose-bisphosphate aldolase, class II: fbaA (BAB2_0365).
- Prephenate => 3-(4-Hydroxyphenyl)pyruvate. Prephenate + NAD+ <=> 3-(4-Hydroxyphenyl)pyruvate + CO2 + NADH + H+ (R01728, EC 1.3.1.12). Catalysed by cyclohexadieny/prephenate dehydrogenase: BAB1_1989.
- 3-(4-Hydroxyphenyl)pyruvate => L-Tyrosine. L-Tyrosine + 2-Oxoglutarate <=> 3-(4-Hydroxyphenyl)pyruvate + L-Glutamate (R00734, EC 2.6.1.1, 2.6.1.9). Catalysed by aspartate aminotransferase: aspC; histidinol-phosphate aminotransferase: BAB1_0657, hisC.
- L-Arogenate => L-Tyrosine. L-Arogenate + NAD+ <=> L-Tyrosine + CO2 + NADH + H+ (R00732, EC 1.3.1.43). Catalysed by cyclohexadieny/prephenate dehydrogenase: BAB1_1989.
- L-Arogenate => L-Phenylalanine. L-Arogenate <=> L-Phenylalanine + H2O + CO2 (R00691, EC 4.2.1.51). Catalysed by prephenate dehydratase: pheA.
- D-Ribose 5-phosphate => 5-Phospho-alpha-D-ribose 1-diphosphate. ATP + D-Ribose 5-phosphate <=> AMP + 5-Phospho-alpha-D-ribose 1-diphosphate (R01049, EC 2.7.6.1). Catalysed by ribose-phosphate pyrophosphokinase: BAB1_1549.
- Pyruvate => Oxaloacetate. ATP + Pyruvate + HCO3- <=> ADP + Orthophosphate + Oxaloacetate (R00344, EC 6.4.1.1). Catalysed by pyruvate carboxylase: pyc (BAB1_1791).
- 3-Methyl-2-oxobutanoic acid => alpha-Isopropylmalate. alpha-Isopropylmalate + CoA <=> Acetyl-CoA + 3-Methyl-2-oxobutanoic acid + H2O (R01213, EC 2.3.3.13). Catalysed by 2-isopropylmalate synthase: BAB1_0698, BAB1_0699, BAB1_0701, leuA (BAB1_1583).
- alpha-Isopropylmalate => (2R,3S)-3-Isopropylmalate. (2R,3S)-3-Isopropylmalate <=> alpha-Isopropylmalate (R10170, EC 4.2.1.33). Catalysed by 3-isopropylmalate/(R)-2-methylmalate dehydratase large subunit: leuC; 3-isopropylmalate/(R)-2-methylmalate dehydratase small subunit: leuD.
- (2R,3S)-3-Isopropylmalate => 4-Methyl-2-oxopentanoate. (2R,3S)-3-Isopropylmalate + NAD+ <=> 4-Methyl-2-oxopentanoate + CO2 + NADH + H+ (R10052, EC 1.1.1.85). Catalysed by 3-isopropylmalate dehydrogenase: BAB2_0346.
- L-Aspartate <=> Oxaloacetate. L-Aspartate + 2-Oxoglutarate <=> Oxaloacetate + L-Glutamate (R00355, EC 2.6.1.1). Catalysed by aspartate aminotransferase: aspC.
- L-Glutamate => L-Glutamine. ATP + L-Glutamate + Ammonia <=> ADP + Orthophosphate + L-Glutamine (R00253, EC 6.3.1.2). Catalysed by glutamine synthetase: glnA (BAB1_1023), BAB2_0471, BAB2_0507.
- L-Glutamine => L-Glutamate. 2 L-Glutamate + NADP+ <=> L-Glutamine + 2-Oxoglutarate + NADPH + H+ (R00114, EC 1.4.1.13). Catalysed by glutamate synthase (NADPH) large chain: gltB (BAB2_0053); glutamate synthase (NADPH) small chain: gltD (BAB2_0054).
- L-Threonine <=> Glycine. L-Threonine <=> Glycine + Acetaldehyde (R00751, EC 4.1.2.48). Catalysed by threonine aldolase: BAB2_0051.
- Glycine <=> L-Serine. 5,10-Methylenetetrahydrofolate + Glycine + H2O <=> Tetrahydrofolate + L-Serine (R00945, EC 2.1.2.1). Catalysed by glycine hydroxymethyltransferase: glyA (BAB1_0787).
- L-Ornithine => L-Proline. L-Ornithine <=> L-Proline + Ammonia (R00671, EC 4.3.1.12). Catalysed by ornithine cyclodeaminase: BAB2_0338.
- (S)-1-Pyrroline-5-carboxylate => L-Proline. L-Proline + NAD+ <=> (S)-1-Pyrroline-5-carboxylate + NADH + H+ (R01248, EC 1.5.1.2). Catalysed by pyrroline-5-carboxylate reductase: proC.
- O-Phospho-L-serine => L-Cysteine. O-Phospho-L-serine + Hydrogen sulfide <=> L-Cysteine + Orthophosphate (R07274, EC 2.5.1.47). Catalysed by cysteine synthase: BAB1_1073, BAB1_1968.
- L-Histidinol => L-Histidine. L-Histidinol + 2 NAD+ + H2O <=> L-Histidine + 2 NADH + 2 H+ (R01158, EC 1.1.1.23). Catalysed by histidinol dehydrogenase: hisD.
- L-Leucine <=> 4-Methyl-2-oxopentanoate. L-Leucine + 2-Oxoglutarate <=> 4-Methyl-2-oxopentanoate + L-Glutamate (R01090, EC 2.6.1.42). Catalysed by branched-chain amino acid aminotransferase: BAB2_0572.

This pathway is Biosynthesis of amino acids - Brucella abortus 2308.
KEGG pathway bmf01230
Class: Pathway map

This map presents a modular architecture of the biosynthesis pathways of twenty amino acids, which may be viewed as consisting of the core part and its extensions. The core part is the KEGG module for conversion of three-carbon compounds from glyceraldehyde-3P to pyruvate, together with the pathways around serine and glycine. This KEGG module is the most conserved one in the KEGG MODULE database and is found in almost all the completely sequenced genomes. The extensions are the pathways containing the reaction modules RM001, RM033, RM032, and RM002 for biosynthesis of branched-chain amino acids (left) and basic amino acids (bottom), and the pathways for biosynthesis of histidine and aromatic amino acids (top right). It is interesting to note that the so-called essential amino acids that cannot be synthesized in human and other organisms generally appear in these extensions. Furthermore, the bottom extension of basic amino acids appears to be most divergent containing multiple pathways for lysine biosynthesis and multiple gene sets for arginine biosynthesis.

Modules complete in this genome:
- Valine/isoleucine biosynthesis, pyruvate => valine / 2-oxobutanoate => isoleucine (M00019)
- Serine biosynthesis, glycerate-3P => serine (M00020)
- Cysteine biosynthesis, serine => cysteine (M00021)
- Shikimate pathway, phosphoenolpyruvate + erythrose-4P => chorismate (M00022)
- Tryptophan biosynthesis, chorismate => tryptophan (M00023)
- Histidine biosynthesis, PRPP => histidine (M00026)
- Ornithine biosynthesis, glutamate => ornithine (M00028)
- Citrate cycle, first carbon oxidation, oxaloacetate => 2-oxoglutarate (M00010)
- Glycolysis, core module involving three-carbon compounds (M00002)
- PRPP biosynthesis, ribose-5P => PRPP (M00005)
- Proline biosynthesis, glutamate => proline (M00015)
- Lysine biosynthesis, succinyl-DAP pathway, aspartate => lysine (M00016)
- Threonine biosynthesis, aspartate => homoserine => threonine (M00018)
- Leucine biosynthesis, 2-oxoisovalerate => 2-oxoisocaproate (M00432)
- Arginine biosynthesis, ornithine => arginine (M00844)
